Aliivibrio_sp_A10_bc56_testmultiplegenomes (TheMEMOLab/SalmonMicrobialGenomeAtlas_SMGA): Tetrahydrobiopterin metabolism
Organism: an organism or community that the file does not name
3 reactions and 3 genes.

reaction | equation | compartment | EC | gene rule | PMID
6, 7-Dihydropteridine Reductase | 6,7-dihydrobiopterin + H+ + NADH → NAD+ + 5,6,7,8-tetrahydrobiopterin | cytosol | 1.5.1.34 | Aliivibrio_sp._A10_bc56__testmultiplegenomes.RAST.CDS.2759 or Aliivibrio_sp._A10_bc56__testmultiplegenomes.RAST.CDS.3555 | -
GTP Cyclohydrolase I | GTP + H2O → 7,8-dihydroneopterin 3-triphosphate(4-) + Formate + H+ | cytosol | 3.5.4.16 | Aliivibrio_sp._A10_bc56__testmultiplegenomes.RAST.CDS.93 | -
NADPH:6, 7-Dihydropteridine Oxidoreductase Ec:1.5.1.34 | 6,7-dihydrobiopterin + H+ + NADPH → NADP+ + 5,6,7,8-tetrahydrobiopterin | cytosol | - | Aliivibrio_sp._A10_bc56__testmultiplegenomes.RAST.CDS.3555 or Aliivibrio_sp._A10_bc56__testmultiplegenomes.RAST.CDS.2759 | -

Genes: Aliivibrio_sp._A10_bc56__testmultiplegenomes.RAST.CDS.2759, Aliivibrio_sp._A10_bc56__testmultiplegenomes.RAST.CDS.3555, Aliivibrio_sp._A10_bc56__testmultiplegenomes.RAST.CDS.93